53345.74 (emmamglass/PATHGENN): Riboflavin metabolism
Organism: Enterococcus durans
6 reactions and 14 genes.
The model file names no subsystems; reactions are grouped by the subsystem or pathway that their identifiers have in BiGG, VMH, KEGG or MetaCyc, so a group may be only a fragment of its pathway.
Gene identifiers with a prefix, such as pnp:IJ22_02920, appear to be sequence matches in KEGG and can belong to other species.

1. 5-amino-6-(5-phosphoribitylamino)uracil phosphatase, EC 3.1.3.-, 3.1.3.104
   5-Amino-6--5-phosphoribitylaminouracil + H2O -> 4--1-D-Ribitylamino-5-aminouracil + Phosphate  (cytosol)
   Genes: pnp:IJ22_02920 or str:Sterm_0393 or ble:BleG1_2559 or bql:LL3_03721 or hli:HLI_13240 or edu:LIU_05905 or vil:CFK37_10160 or bmet:BMMGA3_09445 or pchi:PC41400_25605 or vhl:BME96_13595

2. GTP 7,8-8,9-dihydrolase (diphosphate-forming), EC 3.5.4.25
   3 H2O + GTP -> 2,5-Diamino-6-(5'-phosphoribosylamino)-4-pyrimidineone + PPi + Formate + 3 H+  (cytosol)
   Genes: arn:CGK93_10245

3. Fmn Hydrolase, EC 3.1.3.-, 3.1.3.102, 3.1.3.2
   H2O + FMN -> Riboflavin + Phosphate + H+  (cytosol)
   Genes: str:Sterm_0393

4. ATP:riboflavin 5'-phosphotransferase, EC 2.7.1.26
   ATP + Riboflavin <-> ADP + FMN  (cytosol)
   Genes: sbr:SY1_23010 or edu:LIU_09730

5. ATP:FMN adenylyltransferase, EC 2.7.7.2
   ATP + FMN -> FAD + PPi  (cytosol)
   Genes: sbr:SY1_23010 or edu:LIU_09730

6. CTP:riboflavin 5'-phosphotransferase, EC 2.7.1.161
   CTP + Riboflavin <-> FMN + CDP  (cytosol)
   Genes: ppac:PAP_07010

Genes: pnp:IJ22_02920, str:Sterm_0393, ble:BleG1_2559, bql:LL3_03721, hli:HLI_13240, edu:LIU_05905, vil:CFK37_10160, bmet:BMMGA3_09445, pchi:PC41400_25605, vhl:BME96_13595, sbr:SY1_23010, edu:LIU_09730, arn:CGK93_10245, ppac:PAP_07010